Transport, Inner Membrane in an organism or community that the file does not name
Subsystem of NT5042 (franciscozorrilla/melanie_screen_GEMs), a genome-scale metabolic model of an organism or community that the file does not name. It holds 114 reactions and 78 genes.
The model file names no subsystems; reactions are grouped by the subsystem or pathway that their identifiers have in BiGG, VMH, KEGG or MetaCyc, so a group may be only a fragment of its pathway.

1. 1,2 diacylglycerol transport via flipping (periplasm to cytoplasm, n-C12:0) (12DGR120tipp)
   1,2-Diacyl-sn-glycerol (didodecanoyl, n-C12:0) [periplasm] -> 1,2-Diacyl-sn-glycerol (didodecanoyl, n-C12:0) [cytosol]

2. 1,2 diacylglycerol transport via flipping (periplasm to cytoplasm, n-C14:0) (12DGR140tipp)
   1,2-Diacyl-sn-glycerol (ditetradecanoyl, n-C14:0) [periplasm] -> 1,2-Diacyl-sn-glycerol (ditetradecanoyl, n-C14:0) [cytosol]

3. 1,2 diacylglycerol transport via flipping (periplasm to cytoplasm, n-C14:1) (12DGR141tipp)
   1,2-Diacyl-sn-glycerol (ditetradec-7-enoyl, n-C14:1) [periplasm] -> 1,2-Diacyl-sn-glycerol (ditetradec-7-enoyl, n-C14:1) [cytosol]

4. 1,2 diacylglycerol transport via flipping (periplasm to cytoplasm, n-C16:1) (12DGR161tipp)
   1,2-Diacyl-sn-glycerol (dihexadec-9-enoyl, n-C16:1) [periplasm] -> 1,2-Diacyl-sn-glycerol (dihexadec-9-enoyl, n-C16:1) [cytosol]

5. 1,2 diacylglycerol transport via flipping (periplasm to cytoplasm, n-C18:0) (12DGR180tipp)
   1,2-Diacyl-sn-glycerol (dioctadecanoyl, n-C18:0) [periplasm] -> 1,2-Diacyl-sn-glycerol (dioctadecanoyl, n-C18:0) [cytosol]

6. 1,2 diacylglycerol transport via flipping (periplasm to cytoplasm, n-C18:1) (12DGR181tipp)
   1,2-Diacyl-sn-glycerol (dioctadec-11-enoyl, n-C18:1) [periplasm] -> 1,2-Diacyl-sn-glycerol (dioctadec-11-enoyl, n-C18:1) [cytosol]

7. 2-Acyl-sn-glycero-3-phosphatidate (n-C16:1) transporter via facilitated diffusion (periplasm) (2AGPA161tipp)
   2-hexadec-9-enoyl-sn-glycerol 3-phosphate [periplasm] -> 2-hexadec-9-enoyl-sn-glycerol 3-phosphate [cytosol]

8. 2-Acyl-sn-glycero-3-phosphoethanolamine (n-C12:0) transporter via facilitated diffusion (periplasm) (2AGPE120tipp)
   2-Acyl-sn-glycero-3-phosphoethanolamine (n-C12:0) [periplasm] -> 2-Acyl-sn-glycero-3-phosphoethanolamine (n-C12:0) [cytosol]

9. 2-Acyl-sn-glycero-3-phosphoethanolamine (n-C14:0) transporter via facilitated diffusion (periplasm) (2AGPE140tipp)
   2-Acyl-sn-glycero-3-phosphoethanolamine (n-C14:0) [periplasm] -> 2-Acyl-sn-glycero-3-phosphoethanolamine (n-C14:0) [cytosol]

10. 2-Acyl-sn-glycero-3-phosphoethanolamine (n-C14:1) transporter via facilitated diffusion (periplasm) (2AGPE141tipp)
   2-Acyl-sn-glycero-3-phosphoethanolamine (n-C14:1) [periplasm] -> 2-Acyl-sn-glycero-3-phosphoethanolamine (n-C14:1) [cytosol]

11. 2-Acyl-sn-glycero-3-phosphoethanolamine (n-C18:1) transporter via facilitated diffusion (periplasm) (2AGPE181tipp)
   2-Acyl-sn-glycero-3-phosphoethanolamine (n-C18:1) [periplasm] -> 2-Acyl-sn-glycero-3-phosphoethanolamine (n-C18:1) [cytosol]

12. 4 hydroxyphenylacetate transport in via proton symport periplasm (4HOXPACt2pp)
   H+ [periplasm] + 4-Hydroxyphenylacetate [periplasm] -> H+ [cytosol] + 4-Hydroxyphenylacetate [cytosol]
   Genes: NC_014334_2_1645

13. 4-hydroxy-L-threonine transport (4HTHRtrpp)
   H+ [periplasm] + 4-Hydroxy-L-threonine [periplasm] <-> 4-Hydroxy-L-threonine [cytosol] + H+ [cytosol]

14. N-acetylmuramate transport via PEP:Pyr PTS (periplasm) (ACMUMptspp)
   Phosphoenolpyruvate [cytosol] + N-Acetylmuramate [periplasm] -> N-acetylmuramate 6-phosphate [cytosol] + Pyruvate [cytosol]

15. Adenine transport via proton symport (reversible) (periplasm) (ADEt2rpp)
   Adenine [periplasm] + H+ [periplasm] <-> Adenine [cytosol] + H+ [cytosol]
   Genes: NC_014334_2_154

16. Adenosine transport in via proton symport (periplasm) (ADNt2pp)
   Adenosine [periplasm] + H+ [periplasm] <-> Adenosine [cytosol] + H+ [cytosol]

17. 2-oxoglutarate reversible transport via symport (periplasm) (AKGt2rpp)
   2-Oxoglutarate [periplasm] + H+ [periplasm] <-> 2-Oxoglutarate [cytosol] + H+ [cytosol]
   Genes: NC_014334_2_398

18. L-alanine transport via ABC system (periplasm) (ALAabcpp)
   ATP [cytosol] + H2O [cytosol] + L-Alanine [periplasm] -> ADP [cytosol] + L-Alanine [cytosol] + H+ [cytosol] + Phosphate [cytosol]
   Genes: NC_014334_2_810 or (NC_014334_2_278 and NC_014334_2_280) or (NC_014334_2_278 and NC_014334_2_279 and NC_014334_2_280) or (NC_014334_2_278 and NC_014334_2_280 and NC_014334_2_535)

19. L-alanine transport in via proton symport (periplasm) (ALAt2pp)
   L-Alanine [periplasm] + H+ [periplasm] -> L-Alanine [cytosol] + H+ [cytosol]
   Genes: NC_014334_2_529

20. L-arabinose transport via proton symport (periplasm) (ARBt2rpp)
   L-Arabinose [periplasm] + H+ [periplasm] <-> L-Arabinose [cytosol] + H+ [cytosol]
   Genes: NC_014334_2_2508

21. L-arginine transport via ABC system (periplasm) (ARGabcpp), EC 3.6.3.21
   ATP [cytosol] + H2O [cytosol] + L-Arginine [periplasm] -> ADP [cytosol] + L-Arginine [cytosol] + H+ [cytosol] + Phosphate [cytosol]
   Genes: NC_014334_2_1130 or NC_014334_2_1131 or NC_014334_2_2601 or NC_014334_2_2613

22. Arginine/agmatine antiport (periplasm) (ARGAGMt7pp)
   Agmatine [cytosol] + L-Arginine [periplasm] <-> L-Arginine [cytosol] + Agmatine [periplasm]
   Genes: NC_014334_2_2634

23. Arginine/ornithine antiporter (periplasm) (ARGORNt7pp)
   Ornithine [cytosol] + L-Arginine [periplasm] <-> L-Arginine [cytosol] + Ornithine [periplasm]
   Genes: NC_014334_2_1764

24. Ornithine transport via ABC system (periplasm) (ORNabcpp), EC 3.6.3.21
   ATP [cytosol] + H2O [cytosol] + Ornithine [periplasm] -> ADP [cytosol] + H+ [cytosol] + Ornithine [cytosol] + Phosphate [cytosol]
   Genes: NC_014334_2_2601

25. L-ascorbate transport via PEP:Pyr PTS (periplasm) (ASCBptspp)
   Phosphoenolpyruvate [cytosol] + L-Ascorbate [periplasm] -> L-ascorbate-6-phosphate [cytosol] + Pyruvate [cytosol]
   Genes: NC_014334_2_2494 or NC_014334_2_355 or (NC_014334_2_2494 and NC_014334_2_355)

26. L-aspartate transport via ABC system (periplasm) (ASPabcpp), EC 3.6.3.21
   ATP [cytosol] + H2O [cytosol] + L-Aspartate [periplasm] -> ADP [cytosol] + L-Aspartate [cytosol] + H+ [cytosol] + Phosphate [cytosol]
   Genes: NC_014334_2_1130 or NC_014334_2_2601

27. Beta-alanine transport in via proton symport (periplasm) (BALAt2pp)
   Beta-Alanine [periplasm] + H+ [periplasm] -> Beta-Alanine [cytosol] + H+ [cytosol]
   Genes: NC_014334_2_529

28. Butanesulfonate transport via ABC system (periplasm) (BUTSO3abcpp)
   ATP [cytosol] + H2O [cytosol] + Butanesulfonate [periplasm] -> ADP [cytosol] + Butanesulfonate [cytosol] + H+ [cytosol] + Phosphate [cytosol]
   Genes: NC_014334_2_157 or NC_014334_2_2207 or NC_014334_2_2210 or NC_014334_2_2211 or (NC_014334_2_157 and NC_014334_2_158) or (NC_014334_2_157 and NC_014334_2_159) or (NC_014334_2_2207 and NC_014334_2_2210) or (NC_014334_2_2210 and NC_014334_2_2211) or (NC_014334_2_157 and NC_014334_2_158 and NC_014334_2_159) or (NC_014334_2_2207 and NC_014334_2_2210 and NC_014334_2_2211)

29. Calcium transport via ABC system (periplasm) (CA2abcpp), EC 3.6.3.8
   ATP [cytosol] + H2O [cytosol] + Calcium [periplasm] -> ADP [cytosol] + Calcium [cytosol] + H+ [cytosol] + Phosphate [cytosol]
   Genes: NC_014334_2_124 or NC_014334_2_2177

30. Catechol transport via diffusion   periplasm (CATECHOLtpp)
   Catechol [periplasm] <-> Catechol [cytosol]

31. Cellobiose transport via PEPPyr PTS (CELBpts)
   Phosphoenolpyruvate [cytosol] + Cellobiose [extracellular space] -> Pyruvate [cytosol] + 6pgg c [cytosol]
   Genes: (NC_014334_2_1601 and NC_014334_2_1602 and NC_014334_2_1620) or (NC_014334_2_1601 and NC_014334_2_1602 and NC_014334_2_2578 and NC_014334_2_456) or (NC_014334_2_1601 and NC_014334_2_1602 and NC_014334_2_1620 and NC_014334_2_2580 and NC_014334_2_2581)

32. L-Cysteinylglycine (Cys-Gly) transport via ABC system (periplasm) (CGLYabcpp)
   ATP [cytosol] + H2O [cytosol] + Cys-Gly [periplasm] -> ADP [cytosol] + Cys-Gly [cytosol] + H+ [cytosol] + Phosphate [cytosol]
   Genes: NC_014334_2_1455 or (NC_014334_2_1452 and NC_014334_2_1455)

33. L-carnitine transport via ABC system (periplasm) (CRNabcpp)
   ATP [cytosol] + H2O [cytosol] + L-Carnitine [periplasm] -> ADP [cytosol] + L-Carnitine [cytosol] + H+ [cytosol] + Phosphate [cytosol]
   Genes: NC_014334_2_107 or NC_014334_2_2204

34. L-carnitine outward transport (H+ antiport) (CRNt2rpp)
   L-Carnitine [periplasm] + H+ [periplasm] <-> L-Carnitine [cytosol] + H+ [cytosol]

35. D-carnitine transport via ABC system (periplasm) (CRNDabcpp)
   ATP [cytosol] + H2O [cytosol] + D-Carnitine [periplasm] -> ADP [cytosol] + D-Carnitine [cytosol] + H+ [cytosol] + Phosphate [cytosol]
   Genes: NC_014334_2_107 or NC_014334_2_2204

36. D-carnitine outward transport (H+ antiport) (CRNDt2rpp)
   D-Carnitine [periplasm] + H+ [periplasm] <-> D-Carnitine [cytosol] + H+ [cytosol]

37. Copper transport via ABC system (periplasm) (CUabcpp), EC 3.6.3.4
   ATP [cytosol] + H2O [cytosol] + Cu2+ [periplasm] -> ADP [cytosol] + Cu2+ [cytosol] + H+ [cytosol] + Phosphate [cytosol]
   Genes: NC_014334_2_90

38. Cytidine transport in via proton symport (periplasm) (CYTDt2pp)
   Cytidine [periplasm] + H+ [periplasm] <-> Cytidine [cytosol] + H+ [cytosol]

39. D-alanine transport in via proton symport (periplasm) (DALAt2pp)
   D-Alanine [periplasm] + H+ [periplasm] -> D-Alanine [cytosol] + H+ [cytosol]
   Genes: NC_014334_2_529

40. D-serine transport in via proton symport (periplasm) (DSERt2pp)
   H+ [periplasm] + D-Serine [periplasm] -> H+ [cytosol] + D-Serine [cytosol]
   Genes: NC_014334_2_529

41. Ethanesulfonate transport via ABC system (periplasm) (ETHSO3abcpp)
   ATP [cytosol] + H2O [cytosol] + Ethanesulfonate [periplasm] -> ADP [cytosol] + Ethanesulfonate [cytosol] + H+ [cytosol] + Phosphate [cytosol]
   Genes: NC_014334_2_2207 or NC_014334_2_2210 or NC_014334_2_2211 or (NC_014334_2_157 and NC_014334_2_159) or (NC_014334_2_2207 and NC_014334_2_2210) or (NC_014334_2_2210 and NC_014334_2_2211) or (NC_014334_2_2207 and NC_014334_2_2210 and NC_014334_2_2211)

42. Enterochelin transport (secretion) (FEENTERtpp)
   Enterochelin [cytosol] + H+ [periplasm] -> H+ [cytosol] + Enterochelin [periplasm]
   Genes: NC_014334_2_1278 or NC_014334_2_2122

43. Fructose transport via PEP:Pyr PTS (f6p generating) (periplasm) (FRUpts2pp)
   Phosphoenolpyruvate [cytosol] + D-Fructose [periplasm] -> D-Fructose 6-phosphate [cytosol] + Pyruvate [cytosol]
   Genes: (NC_014334_2_2591 and NC_014334_2_2592) or (NC_014334_2_2591 and NC_014334_2_2592 and NC_014334_2_2593)

44. D-fructose transport via PEP:Pyr PTS (periplasm) (FRUptspp)
   Phosphoenolpyruvate [cytosol] + D-Fructose [periplasm] -> D-Fructose 1-phosphate [cytosol] + Pyruvate [cytosol]
   Genes: NC_014334_2_2497 or NC_014334_2_2502

45. Sn-glycerol-3-phosphocholine transport via ABC system (periplasm) (G3PCabcpp)
   ATP [cytosol] + H2O [cytosol] + Sn-Glycero-3-phosphocholine [periplasm] -> ADP [cytosol] + Sn-Glycero-3-phosphocholine [cytosol] + H+ [cytosol] + Phosphate [cytosol]
   Genes: NC_014334_2_843 or (NC_014334_2_2531 and NC_014334_2_843) or (NC_014334_2_2530 and NC_014334_2_2531 and NC_014334_2_843)

46. Sn-glycerol-3-phosphoethanolamine transport via ABC system (periplasm) (G3PEabcpp)
   ATP [cytosol] + H2O [cytosol] + Sn-Glycero-3-phosphoethanolamine [periplasm] -> ADP [cytosol] + Sn-Glycero-3-phosphoethanolamine [cytosol] + H+ [cytosol] + Phosphate [cytosol]
   Genes: NC_014334_2_843 or (NC_014334_2_2531 and NC_014334_2_843) or (NC_014334_2_2530 and NC_014334_2_2531 and NC_014334_2_843)

47. Sn-glycerol-3-phosphoglycerol transport via ABC system (periplasm) (G3PGabcpp)
   ATP [cytosol] + H2O [cytosol] + Glycerophosphoglycerol [periplasm] -> ADP [cytosol] + Glycerophosphoglycerol [cytosol] + H+ [cytosol] + Phosphate [cytosol]
   Genes: NC_014334_2_843 or (NC_014334_2_2531 and NC_014334_2_843) or (NC_014334_2_2530 and NC_014334_2_2531 and NC_014334_2_843)

48. Sn-glycerol-3-phosphoethanolamine transport via ABC system (periplasm) (G3PIabcpp)
   ATP [cytosol] + H2O [cytosol] + Sn-Glycero-3-phospho-1-inositol [periplasm] -> ADP [cytosol] + Sn-Glycero-3-phospho-1-inositol [cytosol] + H+ [cytosol] + Phosphate [cytosol]
   Genes: NC_014334_2_843 or (NC_014334_2_2531 and NC_014334_2_843) or (NC_014334_2_2530 and NC_014334_2_2531 and NC_014334_2_843)

49. Sn-glycerol-3-phosphoserine transport via ABC system (periplasm) (G3PSabcpp)
   ATP [cytosol] + H2O [cytosol] + Glycerophosphoserine [periplasm] -> ADP [cytosol] + Glycerophosphoserine [cytosol] + H+ [cytosol] + Phosphate [cytosol]
   Genes: NC_014334_2_843 or (NC_014334_2_2531 and NC_014334_2_843) or (NC_014334_2_2530 and NC_014334_2_2531 and NC_014334_2_843)

50. D-glucose transport via ABC system (periplasm) (GLCabcpp), EC 3.6.3.17
   ATP [cytosol] + H2O [cytosol] + D-Glucose [periplasm] -> ADP [cytosol] + D-Glucose [cytosol] + H+ [cytosol] + Phosphate [cytosol]
   Genes: NC_014334_2_2531

51. D-glucose transport via PEP:Pyr PTS (periplasm) (GLCptspp)
   Phosphoenolpyruvate [cytosol] + D-Glucose [periplasm] -> D-Glucose 6-phosphate [cytosol] + Pyruvate [cytosol]
   Genes: (NC_014334_2_2591 and NC_014334_2_2592) or (NC_014334_2_2591 and NC_014334_2_2592 and NC_014334_2_2593)

52. L-glutamate transport via ABC system (periplasm) (GLUabcpp), EC 3.6.3.21
   ATP [cytosol] + H2O [cytosol] + L-Glutamate [periplasm] -> ADP [cytosol] + L-Glutamate [cytosol] + H+ [cytosol] + Phosphate [cytosol]
   Genes: NC_014334_2_1130 or NC_014334_2_2601

53. 4-aminobutyrate/glutamate antiport (periplasm) (GLUABUTt7pp)
   4-Aminobutanoate [cytosol] + L-Glutamate [periplasm] <-> L-Glutamate [cytosol] + 4-Aminobutanoate [periplasm]
   Genes: NC_014334_2_333

54. L-glutamate transport via proton symport, reversible (periplasm) (GLUt2rpp)
   L-Glutamate [periplasm] + H+ [periplasm] <-> L-Glutamate [cytosol] + H+ [cytosol]

55. Sn-Glycerol 3-phosphate transport via ABC system (periplasm) (GLYC3Pabcpp), EC 3.6.3.20
   ATP [cytosol] + H2O [cytosol] + Glycerol 3-phosphate [periplasm] -> ADP [cytosol] + Glycerol 3-phosphate [cytosol] + H+ [cytosol] + Phosphate [cytosol]
   Genes: NC_014334_2_843 or (NC_014334_2_2531 and NC_014334_2_843) or (NC_014334_2_2530 and NC_014334_2_2531 and NC_014334_2_843)

56. Glycine transport in via proton symport (periplasm) (GLYt2pp)
   Glycine [periplasm] + H+ [periplasm] -> Glycine [cytosol] + H+ [cytosol]
   Genes: NC_014334_2_529

57. H2O transport via diffusion (periplasm) (H2Otpp)
   H2O [periplasm] <-> H2O [cytosol]
   Genes: none (spontaneous)

58. H2s transport (periplasm) (H2St1pp)
   Hydrogen sulfide [cytosol] -> Hydrogen sulfide [periplasm]
   Genes: none (spontaneous)

59. 3-hydroxycinnamic acid transport via proton symport, reversible (periplasm) (HCINNMt2rpp)
   3-hydroxycinnamic acid [periplasm] + H+ [periplasm] <-> 3-hydroxycinnamic acid [cytosol] + H+ [cytosol]
   Genes: NC_014334_2_2053

60. L-histidine transport via ABC system (periplasm) (HISabcpp), EC 3.6.3.21
   ATP [cytosol] + H2O [cytosol] + L-Histidine [periplasm] -> ADP [cytosol] + H+ [cytosol] + L-Histidine [cytosol] + Phosphate [cytosol]
   Genes: NC_014334_2_1130 or NC_014334_2_2601 or NC_014334_2_2613 or NC_014334_2_810

61. L-histidine reversible transport via proton symport (periplasm) (HISt2rpp)
   H+ [periplasm] + L-Histidine [periplasm] <-> H+ [cytosol] + L-Histidine [cytosol]

62. 3-(3-hydroxyphenyl)propionate transport via proton symport, reversible (periplasm) (HPPPNt2rpp)
   3-(3-hydroxy-phenyl)propionate [periplasm] + H+ [periplasm] <-> 3-(3-hydroxy-phenyl)propionate [cytosol] + H+ [cytosol]
   Genes: NC_014334_2_2053

63. ICITt kt (ICITt_kt)
   H+ [periplasm] + Isocitrate [periplasm] <-> H+ [cytosol] + Isocitrate [cytosol]
   Genes: NC_014334_2_1700

64. L-isoleucine transport via ABC system (periplasm) (ILEabcpp)
   ATP [cytosol] + H2O [cytosol] + L-Isoleucine [periplasm] -> ADP [cytosol] + H+ [cytosol] + L-Isoleucine [cytosol] + Phosphate [cytosol]
   Genes: NC_014334_2_1130 or (NC_014334_2_278 and NC_014334_2_280) or (NC_014334_2_278 and NC_014334_2_279 and NC_014334_2_280) or (NC_014334_2_278 and NC_014334_2_280 and NC_014334_2_535)

65. L-leucine transport via ABC system (periplasm) (LEUabcpp)
   ATP [cytosol] + H2O [cytosol] + L-Leucine [periplasm] -> ADP [cytosol] + H+ [cytosol] + L-Leucine [cytosol] + Phosphate [cytosol]
   Genes: NC_014334_2_1130 or NC_014334_2_810 or (NC_014334_2_278 and NC_014334_2_280) or (NC_014334_2_278 and NC_014334_2_279 and NC_014334_2_280) or (NC_014334_2_278 and NC_014334_2_280 and NC_014334_2_535)

66. Maltohexaose transport via ABC system (periplasm) (MALTHXabcpp)
   ATP [cytosol] + H2O [cytosol] + Maltohexaose [periplasm] -> ADP [cytosol] + H+ [cytosol] + Maltohexaose [cytosol] + Phosphate [cytosol]
   Genes: NC_014334_2_2531

67. 2-O-alpha-mannosyl-D-glycerate transport via PEP:Pyr PTS (periplasm) (MANGLYCptspp)
   Phosphoenolpyruvate [cytosol] + 2(alpha-D-Mannosyl)-D-glycerate [periplasm] -> 2(alpha-D-Mannosyl-6-phosphate)-D-glycerate [cytosol] + Pyruvate [cytosol]
   Genes: NC_014334_2_371

68. Melibiose transport in via symport (periplasm) (MELIBt2pp)
   H+ [periplasm] + Melibiose [periplasm] -> H+ [cytosol] + Melibiose [cytosol]
   Genes: NC_014334_2_1656

69. Mannitol transport via PEP:Pyr PTS (periplasm) (MNLptspp)
   Phosphoenolpyruvate [cytosol] + D-Mannitol [periplasm] -> D-Mannitol 1-phosphate [cytosol] + Pyruvate [cytosol]
   Genes: NC_014334_2_391

70. Methanesulfonate transport via ABC system (periplasm) (MSO3abcpp)
   ATP [cytosol] + H2O [cytosol] + Methanesulfonate [periplasm] -> ADP [cytosol] + H+ [cytosol] + Methanesulfonate [cytosol] + Phosphate [cytosol]
   Genes: NC_014334_2_2207 or NC_014334_2_2210 or NC_014334_2_2211 or (NC_014334_2_157 and NC_014334_2_159) or (NC_014334_2_2207 and NC_014334_2_2210) or (NC_014334_2_2210 and NC_014334_2_2211) or (NC_014334_2_2207 and NC_014334_2_2210 and NC_014334_2_2211)

71. Phosphatidate transport via ABC system (n-C12:0, periplasm) (PA120abcpp)
   ATP [cytosol] + H2O [cytosol] + 1,2-didodecanoyl-sn-glycerol 3-phosphate [cytosol] -> ADP [cytosol] + H+ [cytosol] + Phosphate [cytosol] + 1,2-didodecanoyl-sn-glycerol 3-phosphate [periplasm]
   Genes: NC_014334_2_1198 or NC_014334_2_417

72. Phosphatidate transport via ABC system (n-C14:0, periplasm) (PA140abcpp)
   ATP [cytosol] + H2O [cytosol] + 1,2-ditetradecanoyl-sn-glycerol 3-phosphate [cytosol] -> ADP [cytosol] + H+ [cytosol] + Phosphate [cytosol] + 1,2-ditetradecanoyl-sn-glycerol 3-phosphate [periplasm]
   Genes: NC_014334_2_1198 or NC_014334_2_417

73. Phosphatidate transport via ABC system (n-C14:1, periplasm) (PA141abcpp)
   ATP [cytosol] + H2O [cytosol] + 1,2-ditetradec-7-enoyl-sn-glycerol 3-phosphate [cytosol] -> ADP [cytosol] + H+ [cytosol] + Phosphate [cytosol] + 1,2-ditetradec-7-enoyl-sn-glycerol 3-phosphate [periplasm]
   Genes: NC_014334_2_1198 or NC_014334_2_417

74. Phosphatidate transport via ABC system (n-C16:1, periplasm) (PA161abcpp)
   ATP [cytosol] + H2O [cytosol] + 1,2-dihexadec-9-enoyl-sn-glycerol 3-phosphate [cytosol] -> ADP [cytosol] + H+ [cytosol] + Phosphate [cytosol] + 1,2-dihexadec-9-enoyl-sn-glycerol 3-phosphate [periplasm]
   Genes: NC_014334_2_1198 or NC_014334_2_417

75. Phosphatidate transport via ABC system (n-C18:0, periplasm) (PA180abcpp)
   ATP [cytosol] + H2O [cytosol] + 1,2-dioctadecanoyl-sn-glycerol 3-phosphate [cytosol] -> ADP [cytosol] + H+ [cytosol] + Phosphate [cytosol] + 1,2-dioctadecanoyl-sn-glycerol 3-phosphate [periplasm]
   Genes: NC_014334_2_1198 or NC_014334_2_417

76. Phosphatidate transport via ABC system (n-C18:1, periplasm) (PA181abcpp)
   ATP [cytosol] + H2O [cytosol] + 1,2-dioctadec-11-enoyl-sn-glycerol 3-phosphate [cytosol] -> ADP [cytosol] + H+ [cytosol] + Phosphate [cytosol] + 1,2-dioctadec-11-enoyl-sn-glycerol 3-phosphate [periplasm]
   Genes: NC_014334_2_1198 or NC_014334_2_417

77. Phosphatidylethanolamine transport via ABC system (n-C12:0, periplasm) (PE120abcpp)
   ATP [cytosol] + H2O [cytosol] + Phosphatidylethanolamine (didodecanoyl, n-C12:0) [cytosol] -> ADP [cytosol] + H+ [cytosol] + Phosphate [cytosol] + Phosphatidylethanolamine (didodecanoyl, n-C12:0) [periplasm]
   Genes: NC_014334_2_1198 or NC_014334_2_417

78. Phosphatidylethanolamine transport via ABC system (n-C14:0, periplasm) (PE140abcpp)
   ATP [cytosol] + H2O [cytosol] + Phosphatidylethanolamine (ditetradecanoyl, n-C14:0) [cytosol] -> ADP [cytosol] + H+ [cytosol] + Phosphate [cytosol] + Phosphatidylethanolamine (ditetradecanoyl, n-C14:0) [periplasm]
   Genes: NC_014334_2_1198 or NC_014334_2_417

79. Phosphatidylethanolamine transport via ABC system (n-C14:1, periplasm) (PE141abcpp)
   ATP [cytosol] + H2O [cytosol] + Phosphatidylethanolamine (ditetradec-7-enoyl, n-C14:1) [cytosol] -> ADP [cytosol] + H+ [cytosol] + Phosphate [cytosol] + Phosphatidylethanolamine (ditetradec-7-enoyl, n-C14:1) [periplasm]
   Genes: NC_014334_2_1198 or NC_014334_2_417

80. Phosphatidylethanolamine transport via ABC system (n-C16:0, periplasm) (PE160abcpp)
   ATP [cytosol] + H2O [cytosol] + Phosphatidylethanolamine (dihexadecanoyl, n-C16:0) [cytosol] -> ADP [cytosol] + H+ [cytosol] + Phosphate [cytosol] + Phosphatidylethanolamine (dihexadecanoyl, n-C16:0) [periplasm]
   Genes: NC_014334_2_1198 or NC_014334_2_417

81. Phosphatidylethanolamine transport via ABC system (n-C18:0, periplasm) (PE180abcpp)
   ATP [cytosol] + H2O [cytosol] + Phosphatidylethanolamine (dioctadecanoyl, n-C18:0) [cytosol] -> ADP [cytosol] + H+ [cytosol] + Phosphate [cytosol] + Phosphatidylethanolamine (dioctadecanoyl, n-C18:0) [periplasm]
   Genes: NC_014334_2_1198 or NC_014334_2_417

82. Phosphatidylethanolamine transport via ABC system (n-C18:1, periplasm) (PE181abcpp)
   ATP [cytosol] + H2O [cytosol] + Phosphatidylethanolamine (dioctadec-11-enoyl, n-C18:1) [cytosol] -> ADP [cytosol] + H+ [cytosol] + Phosphate [cytosol] + Phosphatidylethanolamine (dioctadec-11-enoyl, n-C18:1) [periplasm]
   Genes: NC_014334_2_1198 or NC_014334_2_417

83. Phosphatidylglycerophosphate transport via ABC system (n-C18:1, periplasm) (PGP181abcpp)
   ATP [cytosol] + H2O [cytosol] + Phosphatidylglycerophosphate (dioctadec-11-enoyl, n-C18:1) [cytosol] -> ADP [cytosol] + H+ [cytosol] + Phosphate [cytosol] + Phosphatidylglycerophosphate (dioctadec-11-enoyl, n-C18:1) [periplasm]
   Genes: NC_014334_2_1198 or NC_014334_2_417

84. L-proline transport via ABC system (periplasm) (PROabcpp)
   ATP [cytosol] + H2O [cytosol] + L-Proline [periplasm] -> ADP [cytosol] + H+ [cytosol] + Phosphate [cytosol] + L-Proline [cytosol]
   Genes: NC_014334_2_107 or NC_014334_2_1130 or NC_014334_2_2204 or NC_014334_2_2206 or NC_014334_2_810

85. L-proline reversible transport via proton symport (periplasm) (PROt2rpp)
   H+ [periplasm] + L-Proline [periplasm] <-> H+ [cytosol] + L-Proline [cytosol]

86. D-ribose transport via ABC system (periplasm) (RIBabcpp), EC 3.6.3.17
   ATP [cytosol] + H2O [cytosol] + D-Ribose [periplasm] -> ADP [cytosol] + H+ [cytosol] + Phosphate [cytosol] + D-Ribose [cytosol]
   Genes: NC_014334_2_269

87. Salicin transport via PEPPyr  periplasm (SALCptspp)
   Phosphoenolpyruvate [cytosol] + Salicin [periplasm] -> Pyruvate [cytosol] + Salicin 6-phosphate [cytosol]
   Genes: (NC_014334_2_1623 and NC_014334_2_282) or (NC_014334_2_2023 and NC_014334_2_282)

88. L-serine via sodium symport (periplasm) (SERt4pp)
   Sodium [periplasm] + L-Serine [periplasm] -> Sodium [cytosol] + L-Serine [cytosol]
   Genes: NC_014334_2_518

89. Sulfite transport via ABC system (periplasm) (SO3abcpp)
   ATP [cytosol] + H2O [cytosol] + Sulfite [periplasm] -> ADP [cytosol] + H+ [cytosol] + Phosphate [cytosol] + Sulfite [cytosol]
   Genes: NC_014334_2_2326

90. L-threonine transport via ABC system (periplasm) (THRabcpp)
   ATP [cytosol] + H2O [cytosol] + L-Threonine [periplasm] -> ADP [cytosol] + H+ [cytosol] + Phosphate [cytosol] + L-Threonine [cytosol]
   Genes: (NC_014334_2_278 and NC_014334_2_280) or (NC_014334_2_278 and NC_014334_2_279 and NC_014334_2_280) or (NC_014334_2_278 and NC_014334_2_280 and NC_014334_2_535)

91. L-threonine  via sodium symport (periplasm) (THRt4pp)
   Sodium [periplasm] + L-Threonine [periplasm] -> Sodium [cytosol] + L-Threonine [cytosol]
   Genes: NC_014334_2_518

92. Uridine transport in via proton symport (periplasm) (URIt2pp)
   H+ [periplasm] + Uridine [periplasm] <-> H+ [cytosol] + Uridine [cytosol]

93. L-valine transport via ABC system (periplasm) (VALabcpp)
   ATP [cytosol] + H2O [cytosol] + L-Valine [periplasm] -> ADP [cytosol] + H+ [cytosol] + Phosphate [cytosol] + L-Valine [cytosol]
   Genes: NC_014334_2_1130 or (NC_014334_2_278 and NC_014334_2_280) or (NC_014334_2_278 and NC_014334_2_279 and NC_014334_2_280) or (NC_014334_2_278 and NC_014334_2_280 and NC_014334_2_535)

94. Cadmium (Cd+2) transport out via proton antiport (periplasm) (CD2t4pp)
   Cadmium [cytosol] + H+ [periplasm] + Potassium [periplasm] -> H+ [cytosol] + Potassium [cytosol] + Cadmium [periplasm]
   Genes: NC_014334_2_1800

95. Ammonium transport out via K+ antiport (periplasm) (NH4t4pp)
   Potassium [cytosol] + Ammonium [periplasm] -> Ammonium [cytosol] + Potassium [periplasm]

96. Cobalt transport out via proton antiporter (periplasm) (COBALTt4pp)
   Co2+ [cytosol] + H+ [periplasm] + Potassium [periplasm] -> H+ [cytosol] + Potassium [cytosol] + Co2+ [periplasm]
   Genes: NC_014334_2_1800

97. Iron(II) transport out via antiport (periplasm) (FE2t4pp)
   Fe2+ [cytosol] + H+ [periplasm] + Potassium [periplasm] -> H+ [cytosol] + Potassium [cytosol] + Fe2+ [periplasm]
   Genes: NC_014334_2_1800

98. Nickel transport out via antiport (periplasm) (NI2t4pp)
   Nickel [cytosol] + H+ [periplasm] + Potassium [periplasm] -> H+ [cytosol] + Potassium [cytosol] + Nickel [periplasm]
   Genes: NC_014334_2_1800

99. Zinc transport out via antiport (periplasm) (ZN2t4pp)
   Zinc [cytosol] + H+ [periplasm] + Potassium [periplasm] -> H+ [cytosol] + Potassium [cytosol] + Zinc [periplasm]
   Genes: NC_014334_2_1800

100. Citrate transport out via proton antiport (periplasm) (CITt3pp)
   Citrate [cytosol] + H+ [periplasm] -> H+ [cytosol] + Citrate [periplasm]

101. CITt kt (CITt_kt)
   Citrate [periplasm] + H+ [periplasm] -> Citrate [cytosol] + H+ [cytosol]
   Genes: NC_014334_2_1700

102. Chromate transport via ABC system (periplasm) (CRO4abcpp)
   ATP [cytosol] + H2O [cytosol] + Chromate [periplasm] -> ADP [cytosol] + H+ [cytosol] + Phosphate [cytosol] + Chromate [cytosol]
   Genes: NC_014334_2_2326

103. Chromate transport out via proton antiport (cytoplasm to periplasm) (CRO4t3pp)
   H+ [periplasm] + Chromate [cytosol] -> H+ [cytosol] + Chromate [periplasm]

104. L-cysteine export via ABC system (cytoplasm to periplasm) (CYSabc2pp), EC 3.6.3.21
   ATP [cytosol] + L-Cysteine [cytosol] + H2O [cytosol] -> ADP [cytosol] + H+ [cytosol] + Phosphate [cytosol] + L-Cysteine [periplasm]
   Genes: NC_014334_2_1979 and NC_014334_2_1980

105. L-cysteine uptake via ABC system (periplasm) (CYSabcpp), EC 3.6.3.21
   ATP [cytosol] + H2O [cytosol] + L-Cysteine [periplasm] -> ADP [cytosol] + L-Cysteine [cytosol] + H+ [cytosol] + Phosphate [cytosol]
   Genes: NC_014334_2_394 and NC_014334_2_487 and NC_014334_2_488

106. D-arabinose transport via proton symport (periplasm) (DARBt2rpp)
   H+ [periplasm] + D Arabinose [periplasm] -> H+ [cytosol] + D Arabinose [cytosol]
   Genes: NC_014334_2_2508

107. D-arabinose transport via proton antiport (periplasm) (DARBt3ipp)
   H+ [periplasm] + D Arabinose [cytosol] -> H+ [cytosol] + D Arabinose [periplasm]
   Genes: NC_014334_2_697

108. Glutathione export via ABC system (cytoplasm to periplasm) (GTHRDabc2pp)
   ATP [cytosol] + Reduced glutathione [cytosol] + H2O [cytosol] -> ADP [cytosol] + H+ [cytosol] + Phosphate [cytosol] + Reduced glutathione [periplasm]
   Genes: NC_014334_2_1435 or (NC_014334_2_1979 and NC_014334_2_1980)

109. Reduced glutathione via ABC system (periplasm) (GTHRDabcpp)
   ATP [cytosol] + H2O [cytosol] + Reduced glutathione [periplasm] -> ADP [cytosol] + Reduced glutathione [cytosol] + H+ [cytosol] + Phosphate [cytosol]
   Genes: NC_014334_2_1454 and NC_014334_2_1845

110. L-lysine transport via ABC system (periplasm) (LYSabcpp), EC 3.6.3.21
   ATP [cytosol] + H2O [cytosol] + L-Lysine [periplasm] -> ADP [cytosol] + H+ [cytosol] + L-Lysine [cytosol] + Phosphate [cytosol]
   Genes: NC_014334_2_1130 or NC_014334_2_2601 or NC_014334_2_2613

111. L-lysine transport out via proton antiport (cytoplasm to periplasm) (LYSt3pp)
   L-Lysine [cytosol] + H+ [periplasm] -> H+ [cytosol] + L-Lysine [periplasm]

112. L-lysine transport in via proton symport (periplasm) (LYSt2pp)
   H+ [periplasm] + L-Lysine [periplasm] -> H+ [cytosol] + L-Lysine [cytosol]
   Genes: NC_014334_2_1674

113. Spermidine transport via ABC system (periplasm) (SPMDabcpp), EC 3.6.3.31
   ATP [cytosol] + H2O [cytosol] + Spermidine [periplasm] -> ADP [cytosol] + H+ [cytosol] + Phosphate [cytosol] + Spermidine [cytosol]
   Genes: NC_014334_2_1082 or NC_014334_2_846 or NC_014334_2_871

114. Spermidine transport out via proton antiport (periplasm) (SPMDt3pp)
   Spermidine [cytosol] + H+ [periplasm] -> H+ [cytosol] + Spermidine [periplasm]
   Genes: NC_014334_2_2546